Mycoplasmoidaceae_MAG_06__testmultiplegenomes_RAST_fbamodel_SEED_model (TheMEMOLab/SalmonMicrobialGenomeAtlas_SMGA): Pyrimidine metabolism
Organism: an organism or community that the file does not name
24 reactions and 18 genes.
The model file names no subsystems; reactions are grouped by the subsystem or pathway that their identifiers have in BiGG, VMH, KEGG or MetaCyc, so a group may be only a fragment of its pathway.

1. ATP:CMP phosphotransferase, EC 2.7.4.14, 2.7.4.25
   ATP + CMP + H+ <=> ADP + CDP  (cytosol_0)
   Genes: Mycoplasmoidaceae_MAG_06__testmultiplegenomes.RAST.CDS.202

2. 2'-Deoxycytidine diphosphate:oxidized-thioredoxin 2'-oxidoreductase, EC 1.17.4.1
   CDP + trdrd => H2O + dCDP + trdox  (cytosol_0)
   Genes: Mycoplasmoidaceae_MAG_06__testmultiplegenomes.RAST.CDS.240

3. ATP dCMP phosphotransferase, EC 2.7.4.14, 2.7.4.25
   ATP + H+ + dCMP <=> ADP + dCDP  (cytosol_0)
   Genes: Mycoplasmoidaceae_MAG_06__testmultiplegenomes.RAST.CDS.202

4. ATP dCDP phosphotransferase, EC 2.7.4.6
   ATP + dCDP => dCTP + ADP  (cytosol_0)
   Genes: unknown gene

5. NADPH oxidized thioredoxin oxidoreductase, EC 1.6.4.5, 1.8.1.9
   NADPH + H+ + trdox <=> NADP + trdrd  (cytosol_0)
   Genes: Mycoplasmoidaceae_MAG_06__testmultiplegenomes.RAST.CDS.1189 or Mycoplasmoidaceae_MAG_06__testmultiplegenomes.RAST.CDS.1362

6. 2 Deoxyuridine 5 diphosphate oxidized thioredoxin 2 oxidoreductase, EC 1.17.4.1
   UDP + trdrd => H2O + dUDP + trdox  (cytosol_0)
   Genes: Mycoplasmoidaceae_MAG_06__testmultiplegenomes.RAST.CDS.240

7. ATP dUMP phosphotransferase, EC 2.7.4.4, 2.7.4.9
   ATP + H+ + dUMP <=> ADP + dUDP  (cytosol_0)
   Genes: Mycoplasmoidaceae_MAG_06__testmultiplegenomes.RAST.CDS.1345

8. ATP CDP phosphotransferase, EC 2.7.4.6
   ATP + CDP => CTP + ADP  (cytosol_0)
   Genes: unknown gene

9. thymidine phosphate deoxy alpha D ribosyltransferase, EC 2.4.2.2, 2.4.2.4
   Phosphate + Thymidine <=> Thymine + deoxyribose-1-phosphate  (cytosol_0)
   Genes: Mycoplasmoidaceae_MAG_06__testmultiplegenomes.RAST.CDS.1194

10. deoxyuridine:orthophosphate 2-deoxy-D-ribosyltransferase, EC 2.4.2.1, 2.4.2.23, 2.4.2.3
   Phosphate + Deoxyuridine <=> Uracil + deoxyribose-1-phosphate  (cytosol_0)
   Genes: (Mycoplasmoidaceae_MAG_06__testmultiplegenomes.RAST.CDS.1193 or Mycoplasmoidaceae_MAG_06__testmultiplegenomes.RAST.CDS.1192 or Mycoplasmoidaceae_MAG_06__testmultiplegenomes.RAST.CDS.1191) or Mycoplasmoidaceae_MAG_06__testmultiplegenomes.RAST.CDS.1194

11. UMP diphosphate phospho alpha D ribosyltransferase, EC 2.4.2.9
   Uracil + PRPP => PPi + H+ + UMP  (cytosol_0)
   Genes: Mycoplasmoidaceae_MAG_06__testmultiplegenomes.RAST.CDS.394

12. ATP UMP phosphotransferase, EC 2.7.4.14, 2.7.4.22, 2.7.4.4
   ATP + H+ + UMP <=> ADP + UDP  (cytosol_0)
   Genes: Mycoplasmoidaceae_MAG_06__testmultiplegenomes.RAST.CDS.32

13. Uridine phosphate alpha D ribosyltransferase, EC 2.4.2.2, 2.4.2.3
   Phosphate + Uridine <=> Uracil + Ribose 1-phosphate  (cytosol_0)
   Genes: Mycoplasmoidaceae_MAG_06__testmultiplegenomes.RAST.CDS.1194

14. Cytidine:orthophosphate alpha-D-ribosyltransferase, EC 2.4.2.2
   Phosphate + Cytidine <=> Cytosine + Ribose 1-phosphate  (cytosol_0)
   Genes: Mycoplasmoidaceae_MAG_06__testmultiplegenomes.RAST.CDS.1194

15. ATP:thymidine 5'-phosphotransferase, EC 2.7.1.21
   ATP + Thymidine => ADP + H+ + dTMP  (cytosol_0)
   Genes: Mycoplasmoidaceae_MAG_06__testmultiplegenomes.RAST.CDS.589

16. ATP:dTMP phosphotransferase, EC 2.7.4.12, 2.7.4.13, 2.7.4.9
   ATP + H+ + dTMP <=> ADP + dTDP  (cytosol_0)
   Genes: Mycoplasmoidaceae_MAG_06__testmultiplegenomes.RAST.CDS.1345

17. ATP dTDP phosphotransferase, EC 2.7.4.6
   dTDP + ATP => TTP + ADP  (cytosol_0)
   Genes: unknown gene

18. Deoxycytidine aminohydrolase, EC 3.5.4.14, 3.5.4.5
   H2O + H+ + Deoxycytidine => NH3 + Deoxyuridine  (cytosol_0)
   Genes: Mycoplasmoidaceae_MAG_06__testmultiplegenomes.RAST.CDS.1196

19. ATP:deoxyuridine 5'-phosphotransferase, EC 2.7.1.21
   ATP + Deoxyuridine => ADP + H+ + dUMP  (cytosol_0)
   Genes: Mycoplasmoidaceae_MAG_06__testmultiplegenomes.RAST.CDS.589

20. 5,10-Methylenetetrahydrofolate:dUMP C-methyltransferase, EC 2.1.1.45
   5-10-Methylenetetrahydrofolate + dUMP => dTMP + Dihydrofolate  (cytosol_0)
   Genes: Mycoplasmoidaceae_MAG_06__testmultiplegenomes.RAST.CDS.1266 or Mycoplasmoidaceae_MAG_06__testmultiplegenomes.RAST.CDS.1265 or Mycoplasmoidaceae_MAG_06__testmultiplegenomes.RAST.CDS.354

21. Cytidine aminohydrolase, EC 3.5.4.5
   H2O + H+ + Cytidine => NH3 + Uridine  (cytosol_0)
   Genes: Mycoplasmoidaceae_MAG_06__testmultiplegenomes.RAST.CDS.1196

22. ATP UDP phosphotransferase, EC 2.7.4.6
   ATP + UDP => UTP + ADP  (cytosol_0)
   Genes: unknown gene

23. UTP L glutamine amido ligase ADP forming, EC 6.3.4.2
   H2O + ATP + L-Glutamine + UTP => ADP + Phosphate + L-Glutamate + CTP + 2 H+  (cytosol_0)
   Genes: Mycoplasmoidaceae_MAG_06__testmultiplegenomes.RAST.CDS.771 or Mycoplasmoidaceae_MAG_06__testmultiplegenomes.RAST.CDS.772

24. UTP:ammonia ligase(ADP-forming), EC 6.3.4.2
   ATP + NH3 + UTP => ADP + Phosphate + CTP + 2 H+  (cytosol_0)
   Genes: Mycoplasmoidaceae_MAG_06__testmultiplegenomes.RAST.CDS.772 or Mycoplasmoidaceae_MAG_06__testmultiplegenomes.RAST.CDS.771

Genes: Mycoplasmoidaceae_MAG_06__testmultiplegenomes.RAST.CDS.202, Mycoplasmoidaceae_MAG_06__testmultiplegenomes.RAST.CDS.1194, Mycoplasmoidaceae_MAG_06__testmultiplegenomes.RAST.CDS.589, Mycoplasmoidaceae_MAG_06__testmultiplegenomes.RAST.CDS.394, Mycoplasmoidaceae_MAG_06__testmultiplegenomes.RAST.CDS.771, Mycoplasmoidaceae_MAG_06__testmultiplegenomes.RAST.CDS.772, Mycoplasmoidaceae_MAG_06__testmultiplegenomes.RAST.CDS.1345, Mycoplasmoidaceae_MAG_06__testmultiplegenomes.RAST.CDS.1196, Mycoplasmoidaceae_MAG_06__testmultiplegenomes.RAST.CDS.240, Mycoplasmoidaceae_MAG_06__testmultiplegenomes.RAST.CDS.32, Mycoplasmoidaceae_MAG_06__testmultiplegenomes.RAST.CDS.1193, Mycoplasmoidaceae_MAG_06__testmultiplegenomes.RAST.CDS.1192, Mycoplasmoidaceae_MAG_06__testmultiplegenomes.RAST.CDS.1191, Mycoplasmoidaceae_MAG_06__testmultiplegenomes.RAST.CDS.1189, Mycoplasmoidaceae_MAG_06__testmultiplegenomes.RAST.CDS.1362, Mycoplasmoidaceae_MAG_06__testmultiplegenomes.RAST.CDS.1266, Mycoplasmoidaceae_MAG_06__testmultiplegenomes.RAST.CDS.1265, Mycoplasmoidaceae_MAG_06__testmultiplegenomes.RAST.CDS.354